One subsystem of model_Cauris2020 (icakin/Candidas), a genome-scale metabolic model of an organism or community that the file does not name: 3 reactions and 2 genes.

- C21411_(1R,10aS)-1,4,10,10a-Tetrahydrophenazine-1-carboxylate ⇌ C21413_(1R)-1,4,5,10-Tetrahydrophenazine-1-carboxylate in the cytoplasmic. (1R,10aS)-1,4,10,10a-Tetrahydrophenazine-1-carboxylate <=> (1R)-1,4,5,10-Tetrahydrophenazine-1-carboxylate, no gene assigned.
- C00007_Oxygen + C21413_(1R)-1,4,5,10-Tetrahydrophenazine-1-carboxylate ⇌ C00027_Hydrogen peroxide + C21475_5,10-Dihydrophenazine + C00011 in the cytoplasmic. (1R)-1,4,5,10-Tetrahydrophenazine-1-carboxylate + Oxygen <=> 5,10-Dihydrophenazine + Hydrogen peroxide + CO2, no gene assigned.
- C00251_Chorismate + C00064_L-Glutamine → C00108_Anthranilate + C00022_Pyruvate + C00025_L-Glutamate in the cytoplasmic. Chorismate + L-Glutamine => Anthranilate + Pyruvate + L-Glutamate (EC 4.1.3.27), encoded by XP_085453208.1 or XP_085455708.1.

Genes: XP_085453208.1, XP_085455708.1

Subsystem: Phenazine biosynthesis